One subsystem of Recon3D_Harvey_Used_in_Script_120502 (opencobra/COBRA.papers), a genome-scale metabolic model of Homo sapiens: 149 reactions and 53 genes.

1. Aldo-Keto Reductase Family 1, Member D1 (Delta 4-3-Ketosteroid-5-Beta-Reductase), EC 1.3.99.6
   H+ + Nicotinamide adenine dinucleotide phosphate - reduced + 7alpha-Hydroxycholest-4-en-3-one => Nicotinamide adenine dinucleotide phosphate + 7alpha-Hydroxy-5beta-cholestan-3-one  (cytosol)
   Genes: AKR1D1

2. Aldo-Keto Reductase Family 1, Member C4 (Chlordecone Reductase, EC 1.1.1.50
   H+ + Nicotinamide adenine dinucleotide - reduced + 7alpha-Hydroxy-5beta-cholestan-3-one => Nicotinamide adenine dinucleotide + 3alpha,7alpha-Dihydroxy-5beta-cholestane  (cytosol)
   Genes: AKR1C4

3. 3Alpha, 7Alpha-Dihydroxy-5Beta-Cholestane:NADP+ Oxidoreductase (B-Specific)
   Nicotinamide adenine dinucleotide phosphate + 3alpha,7alpha-Dihydroxy-5beta-cholestane <=> H+ + Nicotinamide adenine dinucleotide phosphate - reduced + 7alpha-Hydroxy-5beta-cholestan-3-one  (cytosol)
   Genes: AKR1C4

4. RE1826
   O2 + H+ + Nicotinamide adenine dinucleotide phosphate - reduced + 3alpha,7alpha-Dihydroxy-5beta-cholestane => H2O + Nicotinamide adenine dinucleotide phosphate + 5beta-cholestane-3alpha,7alpha,27-triol  (cytosol)

5. RE1804
   Nicotinamide adenine dinucleotide + 5beta-cholestane-3alpha,7alpha,27-triol <=> H+ + Nicotinamide adenine dinucleotide - reduced + 3alpha,7alpha-Dihydroxy-5beta-cholestan-26-al  (cytosol)

6. 3Alpha, 7Alpha-Dihydroxy-5Beta-Cholestan-26-Al:NAD+ Oxidoreductase Bile Acid Biosynthesis
   H2O + Nicotinamide adenine dinucleotide + 3alpha,7alpha-Dihydroxy-5beta-cholestan-26-al <=> 2 H+ + Nicotinamide adenine dinucleotide - reduced + 3alpha,7alpha-Dihydroxy-5beta-cholestanate  (cytosol)
   Genes: ALDH3A2 or ALDH2 or ALDH1B1 or ALDH9A1 or ALDH7A1

7. RE1807
   H2O + Nicotinamide adenine dinucleotide phosphate + 3alpha,7alpha-Dihydroxy-5beta-cholestan-26-al <=> 2 H+ + Nicotinamide adenine dinucleotide phosphate - reduced + 3alpha,7alpha-Dihydroxy-5beta-cholestanate  (cytosol)

8. Activation of Bile Acid, 3A, 7A-Dihydroxycoprostanic Acid
   ATP C10H12N5O13P3 + Coenzyme A + 3alpha,7alpha-Dihydroxy-5beta-cholestanate => AMP C10H12N5O7P + Diphosphate + 3alpha,7alpha-Dihydroxy-5beta-cholestanoyl-CoA  (cytosol)

9. Propionyl Coenzyme A C2-Trimethyltridecanoyltransferase
   O2 + Coenzyme A + 3alpha,7alpha-Dihydroxy-5beta-cholestanoyl-CoA => H2O + Propanoyl-CoA + Chenodeoxycholoyl coenzyme a  (cytosol)

10. Glycine N-Choloyltransferase
   Glycine + Chenodeoxycholoyl coenzyme a <=> Coenzyme A + Chenodeoxyglycocholate  (cytosol)
   Genes: BAAT

11. Glycochenodeoxycholic acid sulfotransferase
   3'-Phosphoadenylyl sulfate + Chenodeoxyglycocholate => H+ + Adenosine 3',5'-bisphosphate + Glycochenodeoxycholic acid 3-sulfate  (cytosol)
   Genes: SULT2A1

12. Palmitoyl Coenzyme A Hydrolase, EC 3.1.2.27
   H2O + Chenodeoxycholoyl coenzyme a => H+ + Coenzyme A + Chenodeoxycholate  (cytosol)
   Genes: ACOT6 or ACOT1 or BAAT

13. Chenodeoxycholate:Coa Ligase (AMP-Forming) Bile Acid Biosynthesis, EC 6.2.1.3, 6.2.1.7
   ATP C10H12N5O13P3 + Coenzyme A + Chenodeoxycholate => AMP C10H12N5O7P + Diphosphate + Chenodeoxycholoyl coenzyme a  (cytosol)
   Genes: SLC27A5

14. Bile Acid-CoA:Amino Acid N-Acyltransferase, EC 2.3.1.65
   Taurine C2H7NO3S + Chenodeoxycholoyl coenzyme a <=> Coenzyme A + Taurochenodeoxycholate  (cytosol)
   Genes: BAAT

15. Taurochenodeoxycholic acid 6alpha-hydroxylase
   O2 + Nicotinamide adenine dinucleotide phosphate - reduced + Taurochenodeoxycholate => H2O + Nicotinamide adenine dinucleotide phosphate + Taurohyocholic acid; N-(3alpha,6alpha,7alpha-Trihydroxy-5beta-cholan-24-oyl)taurine  (cytosol)
   Genes: CYP3A4

16. Taurochenodeoxycholic acid sulfotransferase
   3'-Phosphoadenylyl sulfate + Taurochenodeoxycholate => H+ + Adenosine 3',5'-bisphosphate + Taurochenodeoxycholic acid 3-sulfate  (cytosol)
   Genes: SULT2A1

17. Formation of 7-Ketolithocholate
   O2 + H+ + Nicotinamide adenine dinucleotide phosphate - reduced + Chenodeoxycholate => 2 H2O + Nicotinamide adenine dinucleotide phosphate + 7-Ketolithocholate  (cytosol)

18. Formation of Ursodeoxycholate
   H+ + Nicotinamide adenine dinucleotide phosphate - reduced + 7-Ketolithocholate => Nicotinamide adenine dinucleotide phosphate + Ursodeoxycholate  (cytosol)

19. Formation of Ursodeoxycholyl Coa
   ATP C10H12N5O13P3 + Coenzyme A + Ursodeoxycholate => AMP C10H12N5O7P + Diphosphate + Ursodeoxycholyl Coenzyme A  (cytosol)

20. Formation of Tauroursodeoxycholate
   Taurine C2H7NO3S + Ursodeoxycholyl Coenzyme A => H+ + Coenzyme A + Tauroursodeoxycholate  (cytosol)
   Genes: BAAT

21. Transport of Bile Acid, Tauroursodeoxycholate, Active Transport
   H2O [cytosol] + ATP C10H12N5O13P3 [cytosol] + Tauroursodeoxycholate [cytosol] => H+ [cytosol] + ADP C10H12N5O10P2 [cytosol] + Phosphate [cytosol] + Tauroursodeoxycholate [extracellular space]
   Genes: ABCB11 or ABCC3 or ABCC11

22. Tauroursodeoxycholic acid sulfotransferase
   3'-Phosphoadenylyl sulfate + Tauroursodeoxycholate => H+ + Adenosine 3',5'-bisphosphate + Tauroursodeoxycholic acid 3-sulfate  (cytosol)
   Genes: SULT2A1

23. Formation of Glycoursodeoxycholate
   Glycine + Ursodeoxycholyl Coenzyme A => H+ + Coenzyme A + Glycoursodeoxycholate  (cytosol)
   Genes: BAAT

24. Transport of Bile Acid, Glycoursodeoxycholate, Active Transport
   H2O [cytosol] + ATP C10H12N5O13P3 [cytosol] + Glycoursodeoxycholate [cytosol] => H+ [cytosol] + ADP C10H12N5O10P2 [cytosol] + Phosphate [cytosol] + Glycoursodeoxycholate [extracellular space]
   Genes: ABCB11 or ABCC3 or ABCC11

25. Glycoursodeoxycholic acid sulfotransferase
   3'-Phosphoadenylyl sulfate + Glycoursodeoxycholate => H+ + Adenosine 3',5'-bisphosphate + Glycoursodeoxycholic acid 3-sulfate  (cytosol)
   Genes: SULT2A1

26. Ursodeoxycholic acid sulfotransferase
   3'-Phosphoadenylyl sulfate + Ursodeoxycholate => H+ + Adenosine 3',5'-bisphosphate + Ursodeoxycholic acid 3-sulfate  (cytosol)
   Genes: SULT2A1

27. 3-dehydro-chenodehydroxycholic acid formation
   O2 + H+ + Nicotinamide adenine dinucleotide phosphate - reduced + Chenodeoxycholate => 2 H2O + Nicotinamide adenine dinucleotide phosphate + 3-Dehydrochenodeoxychollyc acid; 7oxo-3alpha-hydroxy-5beta-cholan-24-oic acid  (cytosol)
   Genes: CYP3A4

28. UDP-Glucuronosyltransferase (UGT) cytosolic (chenodeoxycholic acid)
   UDP-D-glucuronate + Chenodeoxycholate => UDP C9H11N2O12P2 + Chenodeoxycholic acid-24glucuronide, CDCA-24G  (cytosol)
   Genes: UGT1A3 or UGT2A1 or UGT2A3

29. UDP-Glucuronosyltransferase (UGT) cytosolic (chenodeoxycholic acid)
   UDP-D-glucuronate + Chenodeoxycholate => UDP C9H11N2O12P2 + Chenodeoxycholic acid-3glucuronide, CDCA-3G  (cytosol)
   Genes: UGT2B7 or UGT2A1 or UGT2A3

30. Chenodeoxycholic acid 6alpha-hydroxylase
   O2 + H+ + Nicotinamide adenine dinucleotide phosphate - reduced + Chenodeoxycholate => H2O + Nicotinamide adenine dinucleotide phosphate + Hyocholic acid; gamma-Muricholate  (cytosol)
   Genes: CYP3A4

31. UDP-Glucuronosyltransferase (UGT) cytosolic (hyocholic acid)
   UDP-D-glucuronate + Hyocholic acid; gamma-Muricholate => UDP C9H11N2O12P2 + Hyocholic acid-24glucuronide, HCA-24G  (cytosol)
   Genes: UGT2B7 or UGT2A1 or UGT2A3

32. UDP-Glucuronosyltransferase (UGT) cytosolic (hyocholic acid)
   UDP-D-glucuronate + Hyocholic acid; gamma-Muricholate => UDP C9H11N2O12P2 + Hyocholic acid-6glucuronide, HCA-6G  (cytosol)
   Genes: UGT2B4 or UGT2B7

33. Palmitoyl Coenzyme A Hydrolase
   H2O + Propanoyl-CoA <=> H+ + Coenzyme A + Propionate (n-C3:0)  (cytosol)
   Genes: ACOT6 or ACOT1 or BAAT

34. Alcohol Dehydrogenase Bile Acid Biosynthesis
   Nicotinamide adenine dinucleotide + 3alpha,7alpha,26-Trihydroxy-5beta-cholestane <=> H+ + Nicotinamide adenine dinucleotide - reduced + 3alpha,7alpha-Dihydroxy-5beta-cholestan-26-al  (cytosol)
   Genes: (ADH1A and ADH1B and ADH1C) or ADH6 or ADH7 or ADH5 or ADH4

35. Cholestanetriol 26-Monooxygenase
   O2 + H+ + Nicotinamide adenine dinucleotide phosphate - reduced + 3alpha,7alpha-Dihydroxy-5beta-cholestane => H2O + Nicotinamide adenine dinucleotide phosphate + 3alpha,7alpha,26-Trihydroxy-5beta-cholestane  (cytosol)
   Genes: CYP27A1

36. Cholesterol 25-Hydroxylase
   O2 + H+ + Nicotinamide adenine dinucleotide phosphate - reduced + Chsterol c => H2O + Nicotinamide adenine dinucleotide phosphate + 25-Hydroxycholesterol  (endoplasmic reticulum)
   Genes: CH25H

37. Oxysterol 7Alpha-Hydroxylase, EC 1.14.13.100
   O2 + H+ + Nicotinamide adenine dinucleotide phosphate - reduced + 25-Hydroxycholesterol => H2O + Nicotinamide adenine dinucleotide phosphate + 7-alpha,25-Dihydroxycholesterol  (endoplasmic reticulum)
   Genes: CYP7B1

38. Cholest-5-Ene-3Beta, 7Alpha-Diol:NAD+ 3-Oxidoreductase Bile Acid Biosynthesis
   Nicotinamide adenine dinucleotide phosphate + 25-Hydroxycholesterol <=> H+ + Nicotinamide adenine dinucleotide phosphate - reduced + 7alpha-Hydroxycholest-4-en-3-one  (endoplasmic reticulum)
   Genes: HSD3B7

39. Sterol 12-Alpha-Hydroxylase, EC 1.14.13.95
   O2 + H+ + Nicotinamide adenine dinucleotide phosphate - reduced + 7alpha-Hydroxycholest-4-en-3-one => H2O + Nicotinamide adenine dinucleotide phosphate + 7alpha,12alpha-Dihydroxycholest-4-en-3-one  (endoplasmic reticulum)
   Genes: CYP8B1

40. Active Transport
   H2O [endoplasmic reticulum] + ATP C10H12N5O13P3 [endoplasmic reticulum] + 7alpha,12alpha-Dihydroxycholest-4-en-3-one [endoplasmic reticulum] => 7alpha,12alpha-Dihydroxycholest-4-en-3-one [cytosol] + ADP C10H12N5O10P2 [endoplasmic reticulum] + H+ [endoplasmic reticulum] + Phosphate [endoplasmic reticulum]

41. Aldo-Keto Reductase Family 1, Member D1 (Delta 4-3-Ketosteroid-5-Beta-Reductase), EC 1.3.99.6
   H+ + Nicotinamide adenine dinucleotide phosphate - reduced + 7alpha,12alpha-Dihydroxycholest-4-en-3-one => Nicotinamide adenine dinucleotide phosphate + 7alpha,12alpha-Dihydroxy-5beta-cholestan-3-one  (cytosol)
   Genes: AKR1D1

42. Aldo-Keto Reductase Family 1, Member C4 (Chlordecone Reductase, EC 1.1.1.50
   H+ + Nicotinamide adenine dinucleotide - reduced + 7alpha,12alpha-Dihydroxy-5beta-cholestan-3-one => Nicotinamide adenine dinucleotide + 3alpha,7alpha,12alpha-Trihydroxy-5beta-cholestane  (cytosol)
   Genes: AKR1C4

43. 5Beta-Cholestane-3Alpha, 7Alpha, 12Alpha-Triol, NADPH:Oxygen Oxidoreductase (26-Hydroxylating) Bile Acid Biosynthesis
   O2 + H+ + Nicotinamide adenine dinucleotide phosphate - reduced + 3alpha,7alpha,12alpha-Trihydroxy-5beta-cholestane => H2O + Nicotinamide adenine dinucleotide phosphate + 3alpha,7alpha,12alpha,26-Tetrahydroxy-5beta-cholestane  (cytosol)
   Genes: CYP27A1

44. RE2625
   Nicotinamide adenine dinucleotide + 3alpha,7alpha,12alpha,26-Tetrahydroxy-5beta-cholestane <=> H+ + Nicotinamide adenine dinucleotide - reduced + 3alpha,7alpha,12alpha-trihydroxy-5beta-cholestan-27-al  (cytosol)

45. RE2626
   H2O + Nicotinamide adenine dinucleotide phosphate + 3alpha,7alpha,12alpha-trihydroxy-5beta-cholestan-27-al <=> 2 H+ + Nicotinamide adenine dinucleotide phosphate - reduced + 3alpha,7alpha,12alpha-Trihydroxy-5beta-cholestanoate  (cytosol)

46. Aldehyde Dehydrogenase (NAD+)
   2 H+ + Nicotinamide adenine dinucleotide - reduced + 3alpha,7alpha,12alpha-Trihydroxy-5beta-cholestanoate <=> H2O + Nicotinamide adenine dinucleotide + 3alpha,7alpha,12alpha-trihydroxy-5beta-cholestan-27-al  (cytosol)
   Genes: ALDH9A1 or ALDH3A1

47. RE3252
   5beta-cholestane-3alpha,7alpha,12alpha,27,27-pentaol <=> H2O + 3alpha,7alpha,12alpha-trihydroxy-5beta-cholestan-27-al  (cytosol)

48. Cholate Coenzyme A Ligase
   ATP C10H12N5O13P3 + Coenzyme A + 3alpha,7alpha,12alpha-Trihydroxy-5beta-cholestanoate => AMP C10H12N5O7P + Diphosphate + 3alpha,7alpha,12alpha-Trihydroxy-5beta-cholestanoyl-CoA  (cytosol)
   Genes: SLC27A5 or SLC27A2

49. RE3251
   O2 + H+ + Nicotinamide adenine dinucleotide phosphate - reduced + 3alpha,7alpha,12alpha,26-Tetrahydroxy-5beta-cholestane => H2O + Nicotinamide adenine dinucleotide phosphate + 5beta-cholestane-3alpha,7alpha,12alpha,27,27-pentaol  (cytosol)

50. 3Alpha, 7Alpha, 12Alpha-Trihydroxy-5Beta-Cholestane:NADP+ Oxidoreductase (B-Specific)
   Nicotinamide adenine dinucleotide phosphate + 3alpha,7alpha,12alpha-Trihydroxy-5beta-cholestane <=> H+ + Nicotinamide adenine dinucleotide phosphate - reduced + 7alpha,12alpha-Dihydroxy-5beta-cholestan-3-one  (cytosol)
   Genes: AKR1C4

51. Sterol 12-Alpha-Hydroxylase (NADH)
   O2 + H+ + Nicotinamide adenine dinucleotide - reduced + 7alpha-Hydroxycholest-4-en-3-one => H2O + Nicotinamide adenine dinucleotide + 7alpha,12alpha-Dihydroxycholest-4-en-3-one  (endoplasmic reticulum)
   Genes: CYP8B1

52. Steroid Delta-Isomerase
   Nicotinamide adenine dinucleotide + 7 alpha-Hydroxycholesterol <=> H+ + Nicotinamide adenine dinucleotide - reduced + 7alpha-Hydroxycholest-4-en-3-one  (endoplasmic reticulum)
   Genes: HSD3B1 or HSD3B2

53. RE2814
   Nicotinamide adenine dinucleotide + 27-Hydroxycholesterol <=> H+ + Nicotinamide adenine dinucleotide - reduced + 7alpha-Hydroxycholest-4-en-3-one  (endoplasmic reticulum)

54. 5-Beta-Cholestane-3-Alpha, 7-Alpha, 12-Alpha-Triol 27-Hydroxylase, EC 1.14.13.15
   O2 + H+ + Nicotinamide adenine dinucleotide phosphate - reduced + 3alpha,7alpha,12alpha-Trihydroxy-5beta-cholestane => H2O + Nicotinamide adenine dinucleotide phosphate + 3alpha,7alpha,12alpha,26-Tetrahydroxy-5beta-cholestane  (mitochondrion)
   Genes: CYP27A1

55. 5-Beta-Cholestane-3-Alpha, 7-Alpha, 12-Alpha-Triol 27-Hydroxylase
   Nicotinamide adenine dinucleotide phosphate + 3alpha,7alpha,12alpha,26-Tetrahydroxy-5beta-cholestane => H+ + Nicotinamide adenine dinucleotide phosphate - reduced + 3alpha,7alpha,12alpha-Trihydroxy-5beta-cholestan-26-al  (mitochondrion)
   Genes: CYP27A1

56. 5-Beta-Cholestane-3-Alpha, 7-Alpha, 12-Alpha-Triol 27-Hydroxylase, EC 1.14.13.15
   O2 + Nicotinamide adenine dinucleotide phosphate - reduced + 3alpha,7alpha,12alpha-Trihydroxy-5beta-cholestan-26-al => H2O + Nicotinamide adenine dinucleotide phosphate + 3alpha,7alpha,12alpha-Trihydroxy-5beta-cholestanoate  (mitochondrion)
   Genes: CYP27A1

57. RE2626M
   H2O + Nicotinamide adenine dinucleotide phosphate + 3alpha,7alpha,12alpha-trihydroxy-5beta-cholestan-27-al <=> 2 H+ + Nicotinamide adenine dinucleotide phosphate - reduced + 3alpha,7alpha,12alpha-Trihydroxy-5beta-cholestanoate  (mitochondrion)
   Genes: CYP27A1

58. Aldehyde Dehydrogenase (NAD+)
   2 H+ + Nicotinamide adenine dinucleotide - reduced + 3alpha,7alpha,12alpha-Trihydroxy-5beta-cholestanoate => H2O + Nicotinamide adenine dinucleotide + 3alpha,7alpha,12alpha-trihydroxy-5beta-cholestan-27-al  (mitochondrion)
   Genes: ALDH2 or ALDH1B1 or ALDH7A1

59. RE2625M
   Nicotinamide adenine dinucleotide + 3alpha,7alpha,12alpha,26-Tetrahydroxy-5beta-cholestane <=> H+ + Nicotinamide adenine dinucleotide - reduced + 3alpha,7alpha,12alpha-trihydroxy-5beta-cholestan-27-al  (mitochondrion)
   Genes: CYP27A1

60. 5-Beta-Cytochrome P450, Family 27, Subfamily A, Polypeptide 1, EC 1.14.13.15
   O2 + H+ + Nicotinamide adenine dinucleotide phosphate - reduced + 3alpha,7alpha-Dihydroxy-5beta-cholestane => H2O + Nicotinamide adenine dinucleotide phosphate + 3alpha,7alpha,26-Trihydroxy-5beta-cholestane  (mitochondrion)
   Genes: CYP27A1

61. 5-Beta-Cytochrome P450, Family 27, Subfamily A, Polypeptide 1
   O2 + H+ + Nicotinamide adenine dinucleotide phosphate - reduced + 3alpha,7alpha,26-Trihydroxy-5beta-cholestane => 2 H2O + Nicotinamide adenine dinucleotide phosphate + 3alpha,7alpha-Dihydroxy-5beta-cholestan-26-al  (mitochondrion)
   Genes: CYP27A1

62. Cytochrome P450 27, EC 1.14.13.15
   O2 + Nicotinamide adenine dinucleotide phosphate - reduced + 3alpha,7alpha-Dihydroxy-5beta-cholestan-26-al => H2O + Nicotinamide adenine dinucleotide phosphate + 3alpha,7alpha-Dihydroxy-5beta-cholestanate  (mitochondrion)
   Genes: CYP27A1

63. RE1807
   H2O + Nicotinamide adenine dinucleotide phosphate + 3alpha,7alpha-Dihydroxy-5beta-cholestan-26-al <=> 2 H+ + Nicotinamide adenine dinucleotide phosphate - reduced + 3alpha,7alpha-Dihydroxy-5beta-cholestanate  (mitochondrion)
   Genes: CYP27A1

64. RE1804M
   Nicotinamide adenine dinucleotide + 3alpha,7alpha,26-Trihydroxy-5beta-cholestane <=> H+ + Nicotinamide adenine dinucleotide - reduced + 3alpha,7alpha-Dihydroxy-5beta-cholestan-26-al  (mitochondrion)
   Genes: CYP27A1

65. Cholestanetriol 26-Monooxygenase
   Nicotinamide adenine dinucleotide phosphate + 3alpha,7alpha,26-Trihydroxy-5beta-cholestane => H+ + Nicotinamide adenine dinucleotide phosphate - reduced + 3alpha,7alpha-Dihydroxy-5beta-cholestan-26-al  (mitochondrion)
   Genes: CYP27A1

66. Cytochrome P450 27, EC 1.14.13.15
   O2 + H+ + Nicotinamide adenine dinucleotide phosphate - reduced + Chsterol c => H2O + Nicotinamide adenine dinucleotide phosphate + 27-Hydroxycholesterol  (mitochondrion)
   Genes: CYP27A1

67. RE2814
   Nicotinamide adenine dinucleotide + 27-Hydroxycholesterol <=> H+ + Nicotinamide adenine dinucleotide - reduced + 7alpha-Hydroxycholest-4-en-3-one  (mitochondrion)

68. Steroid Delta-Isomerase
   Nicotinamide adenine dinucleotide + 20alpha-hydroxy cholesterol <=> H+ + Nicotinamide adenine dinucleotide - reduced + 7alpha-Hydroxycholest-4-en-3-one  (mitochondrion)
   Genes: HSD3B1 or HSD3B2

69. 3Alpha-Hydroxysteroid 3-Dehydrogenase (Si-Specific)
   2 Nicotinamide adenine dinucleotide phosphate + 3alpha,7alpha-Dihydroxy-5beta-cholestane <=> 2 H+ + 2 Nicotinamide adenine dinucleotide phosphate - reduced + 7alpha-Hydroxycholest-4-en-3-one  (mitochondrion)

70. Cytochrome P450, Family 46, Subfamily A, Polypeptide 1, EC 1.14.13.98
   O2 + H+ + Nicotinamide adenine dinucleotide phosphate - reduced + Chsterol c => H2O + Nicotinamide adenine dinucleotide phosphate + 24-Hydroxycholesterol  (endoplasmic reticulum)
   Genes: CYP46A1

71. Oxysterol 7-Alpha-Hydroxylase, EC 1.14.13.99
   O2 + H+ + Nicotinamide adenine dinucleotide phosphate - reduced + 24-Hydroxycholesterol => H2O + Nicotinamide adenine dinucleotide phosphate + 7-alpha,24(S)-Dihydroxycholesterol  (endoplasmic reticulum)
   Genes: CYP39A1

72. Cytochrome P450, Family 7, Subfamily A, Polypeptide 1, EC 1.14.13.17
   O2 + H+ + Nicotinamide adenine dinucleotide phosphate - reduced + Chsterol c => H2O + Nicotinamide adenine dinucleotide phosphate + 7 alpha-Hydroxycholesterol  (endoplasmic reticulum)
   Genes: CYP7A1

73. Hydroxy-Delta-5-Steroid Dehydrogenase, 3 Beta- And Steroid Delta-Isomerase 7, EC 1.1.1.181
   Nicotinamide adenine dinucleotide phosphate + 7 alpha-Hydroxycholesterol => H+ + Nicotinamide adenine dinucleotide phosphate - reduced + 7alpha-Hydroxycholest-4-en-3-one  (endoplasmic reticulum)
   Genes: HSD3B7

74. Oxysterol 7Alpha-Hydroxylase, EC 1.14.13.17
   O2 + H+ + Nicotinamide adenine dinucleotide phosphate - reduced + 27-Hydroxycholesterol => H2O + Nicotinamide adenine dinucleotide phosphate + 7-alpha,27-Dihydroxycholesterol  (endoplasmic reticulum)
   Genes: CYP7B1

75. Very-Long-Chain-Fatty-Acid Coenzyme A Ligase, EC 6.2.1.7
   Coenzyme A + ATP C10H12N5O13P3 + 3alpha,7alpha-Dihydroxy-5beta-cholestanate => 3alpha,7alpha-Dihydroxy-5beta-cholestanoyl-CoA + AMP C10H12N5O7P + Diphosphate  (peroxisome)
   Genes: SLC27A2 or SLC27A5

76. Alpha-Methylacyl Coenzyme A Racemase (Reductase)
   0.5 O2 + 3alpha,7alpha-Dihydroxy-5beta-cholestanoyl-CoA => 3alpha,7alpha-Dihydroxy-5beta-cholest-24-enoyl-CoA + H2O  (peroxisome)
   Genes: AMACR or AMACR

77. Acyl-Coenzyme A Oxidase 2, Branched Chain
   0.5 O2 + Flavin adenine dinucleotide reduced + 3alpha,7alpha-Dihydroxy-5beta-cholest-24-enoyl-CoA => Flavin adenine dinucleotide oxidized + 3alpha,7alpha,24-Trihydroxy-5beta-cholestanoyl-CoA  (peroxisome)
   Genes: ACOX2

78. Hydroxysteroid (17-Beta) Dehydrogenase 4
   2 H+ + O2 + 3alpha,7alpha,24-Trihydroxy-5beta-cholestanoyl-CoA + 2 Nicotinamide adenine dinucleotide phosphate - reduced => 3alpha,7alpha-Dihydroxy-5beta-cholest-24-enoyl-CoA + 3 H2O + 2 Nicotinamide adenine dinucleotide phosphate  (peroxisome)
   Genes: HSD17B4

79. Peroxisomal Thiolase 2
   8 Coenzyme A + 7 3alpha,7alpha-Dihydroxy-5beta-cholest-24-enoyl-CoA + 2 H2O + 3 CO2 => 7 Chenodeoxyglycocholoyl-CoA + 8 Propanoyl-CoA  (peroxisome)
   Genes: SCP2

80. Bile Acid Coenzyme A: Amino Acid N-Acyltransferase, EC 2.3.1.65
   Glycine + Chenodeoxyglycocholoyl-CoA => Coenzyme A + Chenodeoxyglycocholate  (peroxisome)
   Genes: BAAT

81. Propanoyl Coenzyme A:Acetyl Coenzyme A C-Acyltransferase Bile Acid Biosynthesis
   4 H+ + Chenodeoxycholoyl coenzyme a + Propanoyl-CoA => Coenzyme A + H2O + 3alpha,7alpha-Dihydroxy-5beta-cholestanoyl-CoA  (peroxisome)
   Genes: (ACAA2 and HADHB) or (HADHB and ACAA1)

82. Propionyl Coenzyme A C2-Trimethyltridecanoyltransferase
   Coenzyme A + O2 + 3alpha,7alpha-Dihydroxy-5beta-cholestanoyl-CoA => H2O + Chenodeoxycholoyl coenzyme a + Propanoyl-CoA  (peroxisome)
   Genes: SCP2

83. Bile Acid Coenzyme A: Amino Acid N-Acyltransferase, EC 2.3.1.65
   Glycine + Chenodeoxycholoyl coenzyme a => Coenzyme A + Chenodeoxyglycocholate  (peroxisome)
   Genes: BAAT

84. Bile Acid-CoA:Amino Acid N-Acyltransferase
   Taurine C2H7NO3S + Chenodeoxycholoyl coenzyme a <=> Coenzyme A + Taurochenodeoxycholate  (peroxisome)
   Genes: BAAT

85. 3Alpha, 7Alpha, 12Alpha-Trihydroxy-5Beta-Cholest-24-Enoyl Coenzyme A Hydratase
   3alpha,7alpha-Dihydroxy-5beta-cholest-24-enoyl-CoA + H2O => 3alpha,7alpha,24-Trihydroxy-5beta-cholestanoyl-CoA  (peroxisome)
   Genes: HSD17B4

86. Very-Long-Chain-Fatty-Acid Coenzyme A Ligase, EC 6.2.1.7
   ATP C10H12N5O13P3 + Coenzyme A + 3alpha,7alpha-Dihydroxy-5beta-cholestanate => 3alpha,7alpha-Dihydroxy-5beta-cholestanoyl-CoA + AMP C10H12N5O7P + Diphosphate  (endoplasmic reticulum)
   Genes: SLC27A2 or SLC27A5

87. Very-Long-Chain-Fatty-Acid Coenzyme A Ligase, EC 6.2.1.7
   Coenzyme A + ATP C10H12N5O13P3 + 3alpha,7alpha,12alpha-Trihydroxy-5beta-cholestanoate => 3alpha,7alpha,12alpha-Trihydroxy-5beta-cholestanoyl-CoA + AMP C10H12N5O7P + Diphosphate  (peroxisome)
   Genes: SLC27A2

88. Alpha-Methylacyl Coenzyme A Racemase
   3alpha,7alpha,12alpha-Trihydroxy-5beta-cholestanoyl-CoA => 3alpha,7alpha,12alpha-Trihydroxy-5beta-cholestanoyl-CoA(S)  (peroxisome)
   Genes: AMACR or AMACR

89. Acyl-Coenzyme A Oxidase 2, Branched Chain
   O2 + Flavin adenine dinucleotide reduced + 3alpha,7alpha,12alpha-Trihydroxy-5beta-cholestanoyl-CoA(S) => Flavin adenine dinucleotide oxidized + 2 H2O + 3alpha,7alpha,12alpha-Trihydroxy-5beta-cholest-24-enoyl-CoA  (peroxisome)
   Genes: ACOX2

90. Hydroxysteroid (17-Beta) Dehydrogenase 4
   H+ + O2 + 3alpha,7alpha,12alpha-Trihydroxy-5beta-cholest-24-enoyl-CoA + Nicotinamide adenine dinucleotide phosphate - reduced => H2O + Nicotinamide adenine dinucleotide phosphate + 3alpha,7alpha,12alpha-Trihydroxy-5beta-24-oxocholestanoyl-CoA  (peroxisome)
   Genes: HSD17B4

91. Peroxisomal Thiolase 2, EC 2.3.1.176
   Coenzyme A + 3alpha,7alpha,12alpha-Trihydroxy-5beta-24-oxocholestanoyl-CoA => Choloyl-CoA(4-) + Propanoyl-CoA  (peroxisome)
   Genes: SCP2

92. Bile Acid Coenzyme A: Amino Acid N-Acyltransferase, EC 2.3.1.65
   Glycine + Choloyl-CoA(4-) => Coenzyme A + Glycocholate  (peroxisome)
   Genes: BAAT

93. Bile Acid Coenzyme A: Amino Acid N-Acyltransferase, EC 2.3.1.65
   Choloyl-CoA(4-) + Taurine C2H7NO3S => Coenzyme A + Taurocholic acid C26H45NO7S  (peroxisome)
   Genes: BAAT

94. (24R, 25R)-3Alpha, 7Alpha, 12Alpha, 24-Tetrahydroxy-5Beta-Cholestanoyl- Coenzyme A Hydro-Lyase Bile Acid Biosynthesis
   H2O + 3alpha,7alpha,12alpha-Trihydroxy-5beta-cholest-24-enoyl-CoA => 3alpha,7alpha,12alpha,24-Tetrahydroxy-5beta-cholestanoyl-CoA  (peroxisome)
   Genes: HSD17B4

95. Hydroxysteroid (17-Beta) Dehydrogenase 4 Bile Acid Biosynthesis
   Nicotinamide adenine dinucleotide + 3alpha,7alpha,12alpha,24-Tetrahydroxy-5beta-cholestanoyl-CoA => H+ + Nicotinamide adenine dinucleotide - reduced + 3alpha,7alpha,12alpha-Trihydroxy-5beta-24-oxocholestanoyl-CoA  (peroxisome)
   Genes: HSD17B4

96. Acyl-Coenzyme A Dehydrogenase Family, Member 9 Bile Acid Biosynthesis
   O2 + 3alpha,7alpha,12alpha-Trihydroxy-5beta-cholestanoyl-CoA => Hydrogen peroxide + 3alpha,7alpha,12alpha-Trihydroxy-5beta-cholest-24-enoyl-CoA  (peroxisome)
   Genes: ACAD9

97. Very-Long-Chain-Fatty-Acid Coenzyme A Ligase, EC 6.2.1.7
   ATP C10H12N5O13P3 + Coenzyme A + 3alpha,7alpha,12alpha-Trihydroxy-5beta-cholestanoate => 3alpha,7alpha,12alpha-Trihydroxy-5beta-cholestanoyl-CoA + AMP C10H12N5O7P + Diphosphate  (endoplasmic reticulum)
   Genes: SLC27A2

98. Xanthosine-5-Phosphate:Ammonia Ligase (AMP-Forming)
   Ammonium + ATP C10H12N5O13P3 + Xanthosine 5'-phosphate => 2 H+ + AMP C10H12N5O7P + Diphosphate + GMP C10H12N5O8P  (cytosol)
   Genes: GMPS

99. Cholate:Coa Ligase (AMP-Forming) Bile Acid Biosynthesis
   ATP C10H12N5O13P3 + Coenzyme A + Cholate c => AMP C10H12N5O7P + Diphosphate + Choloyl-CoA(4-)  (endoplasmic reticulum)
   Genes: SLC27A5

100. Choloyl Coenzyme A:Glycine N-Choloyltransferase Bile Acid Biosynthesis, EC 2.3.1.65
   Glycine + Choloyl-CoA(4-) <=> Coenzyme A + Glycocholate  (cytosol)
   Genes: BAAT

101. Glycocholic acid sulfotransferase
   3'-Phosphoadenylyl sulfate + Glycocholate => H+ + Adenosine 3',5'-bisphosphate + Glycocholic acid 3-sulfate  (cytosol)
   Genes: SULT2A1

102. Choloyl Coenzyme A:Glycine N-Choloyltransferase Bile Acid Biosynthesis, EC 2.3.1.65
   Taurine C2H7NO3S + Choloyl-CoA(4-) <=> Coenzyme A + Taurocholic acid C26H45NO7S  (cytosol)
   Genes: BAAT

103. Taurocholic acid sulfotransferase
   3'-Phosphoadenylyl sulfate + Taurocholic acid C26H45NO7S => H+ + Adenosine 3',5'-bisphosphate + Taurocholic acid 3-sulfate  (cytosol)
   Genes: SULT2A1

104. Chenodeoxycholate:Coa Ligase (AMP-Forming) Bile Acid Biosynthesis, EC 6.2.1.3, 6.2.1.7
   ATP C10H12N5O13P3 + Coenzyme A + Chenodeoxycholate => AMP C10H12N5O7P + Diphosphate + Chenodeoxycholoyl coenzyme a  (endoplasmic reticulum)
   Genes: SLC27A5 or SLC27A2

105. Palmitoyl Coenzyme A Hydrolase
   H2O + Choloyl-CoA(4-) => H+ + Coenzyme A + Cholate c  (cytosol)
   Genes: ACOT6 or ACOT1 or BAAT or ACOT8

106. RE2112
   H2O + Nicotinamide adenine dinucleotide phosphate + Cholate c => O2 + H+ + Nicotinamide adenine dinucleotide phosphate - reduced + Deoxycholate  (cytosol)

107. Cholate- Coenzyme A Ligase
   ATP C10H12N5O13P3 + Coenzyme A + Deoxycholate => AMP C10H12N5O7P + Diphosphate + Deoxycholoyl-CoA  (cytosol)

108. Bile Acid-CoA:Amino Acid N-Acyltransferase
   Taurine C2H7NO3S + Deoxycholoyl-CoA <=> H+ + Coenzyme A + Taurodeoxycholate  (cytosol)
   Genes: BAAT

109. Taurodeoxycholic acid sulfotransferase
   3'-Phosphoadenylyl sulfate + Taurodeoxycholate => H+ + Adenosine 3',5'-bisphosphate + Taurodeoxycholic acid 3-sulfate  (cytosol)
   Genes: SULT2A1

110. Glycodeoxycholate Amidohydrolase
   H+ + Glycine + Deoxycholate <=> H2O + Glycodeoxycholic Acid  (cytosol)

111. Glycodeoxycholic acid sulfotransferase
   3'-Phosphoadenylyl sulfate + Glycodeoxycholic Acid => H+ + Adenosine 3',5'-bisphosphate + Glycodeoxycholic acid 3-sulfate  (cytosol)
   Genes: SULT2A1

112. 3-dehydro-deoxycholic acid formation
   O2 + H+ + Nicotinamide adenine dinucleotide phosphate - reduced + Deoxycholate => 2 H2O + Nicotinamide adenine dinucleotide phosphate + 3-dehydro-Deoxycholate  (cytosol)
   Genes: CYP3A4

113. UDP-Glucuronosyltransferase (UGT) cytosolic (deoxycholic acid)
   UDP-D-glucuronate + Deoxycholate => UDP C9H11N2O12P2 + Deoxycholic acid-24glucuronide, CDA-24G  (cytosol)
   Genes: UGT2B7 or UGT2A1

114. UDP-Glucuronosyltransferase (UGT) cytosolic (deoxycholic acid)
   UDP-D-glucuronate + Deoxycholate => UDP C9H11N2O12P2 + Deoxycholic acid-3glucuronide, CDA-3G  (cytosol)
   Genes: UGT2B7 or UGT2A1

115. Deoxycholic acid sulfotransferase
   3'-Phosphoadenylyl sulfate + Deoxycholate => H+ + Adenosine 3',5'-bisphosphate + Deoxycholic acid 3-sulfate  (cytosol)
   Genes: SULT2A1

116. 3-dehydrocholic acid formation
   O2 + H+ + Nicotinamide adenine dinucleotide phosphate - reduced + Cholate c => 2 H2O + Nicotinamide adenine dinucleotide phosphate + 3-Dehydrocholic acid; 3oxo-7alpha,12alpha-Dihydroxy-5beta-cholan-24-oic acid  (cytosol)
   Genes: CYP3A4

117. UDP-Glucuronosyltransferase (UGT) cytosolic (cholic acid)
   Cholate c + UDP-D-glucuronate => UDP C9H11N2O12P2 + Cholic acid-24glucuronide, CA-24G  (cytosol)
   Genes: UGT2A1

118. Cholic acid sulfotransferase
   3'-Phosphoadenylyl sulfate + Cholate c => H+ + Adenosine 3',5'-bisphosphate + Cholic acid 3-sulfate  (cytosol)
   Genes: SULT2A1

119. RE2112R
   H2O + Nicotinamide adenine dinucleotide phosphate + Cholate c => O2 + H+ + Nicotinamide adenine dinucleotide phosphate - reduced + Deoxycholate  (endoplasmic reticulum)
   Genes: CYP7A1

120. UDP-Glucuronosyltransferase (UGT) ER (deoxycholic acid)
   UDP-D-glucuronate + Deoxycholate => UDP C9H11N2O12P2 + Deoxycholic acid-24glucuronide, CDA-24G  (endoplasmic reticulum)
   Genes: UGT2B7 or UGT2A1

121. UDP-Glucuronosyltransferase (UGT) ER (deoxycholic acid)
   UDP-D-glucuronate + Deoxycholate => UDP C9H11N2O12P2 + Deoxycholic acid-3glucuronide, CDA-3G  (endoplasmic reticulum)
   Genes: UGT2B7 or UGT2A1

122. RE2636
   O2 + H+ + Nicotinamide adenine dinucleotide phosphate - reduced + Lithocholate => H2O + Nicotinamide adenine dinucleotide phosphate + Deoxycholate  (cytosol)

123. RE2636
   O2 + H+ + Nicotinamide adenine dinucleotide phosphate - reduced + Lithocholate => H2O + Nicotinamide adenine dinucleotide phosphate + Deoxycholate  (endoplasmic reticulum)
   Genes: CYP8B1

124. Bile Acid-CoA:Amino Acid N-Acyltransferase
   ATP C10H12N5O13P3 + Taurine C2H7NO3S + Lithocholate => H+ + AMP C10H12N5O7P + Diphosphate + Taurolithocholate  (cytosol)
   Genes: BAAT

125. Taurolithocholic Acid 3-Sulfate
   3'-Phosphoadenylyl sulfate + Taurolithocholate => H+ + Adenosine 3',5'-bisphosphate + 2-[(4R)-4-[(1S,2S,5R,7R,10R,11S,14R,15R)-2,15-dimethyl-5-(sulfonatooxy)tetracyclo[8.7.0.0^{2,7}.0^{11,15}]heptadecan-14-yl]pentanamido]ethane-1-sulfonate  (cytosol)
   Genes: SULT2A1

126. Bile Acid-CoA:Amino Acid N-Acyltransferase
   ATP C10H12N5O13P3 + Taurine C2H7NO3S + Lithocholate => H+ + AMP C10H12N5O7P + Diphosphate + Taurolithocholate  (peroxisome)
   Genes: BAAT

127. Bile Acid-CoA:Amino Acid N-Acyltransferase
   ATP C10H12N5O13P3 + Glycine + Lithocholate => H+ + AMP C10H12N5O7P + Diphosphate + Glycolithocholate  (cytosol)
   Genes: BAAT

128. Formation of Sulfoglycolithocholate
   3'-Phosphoadenylyl sulfate + Glycolithocholate => H+ + Adenosine 3',5'-bisphosphate + Sulfoglycolithocholate(2-)  (cytosol)
   Genes: SULT2A1

129. Propanoyl Coenzyme A C-Acyltransferase
   Coenzyme A + 3alpha,7alpha,12alpha-Trihydroxy-5beta-24-oxocholestanoyl-CoA => Propanoyl-CoA + Choloyl-CoA(4-)  (mitochondrion)
   Genes: ACAA1 or SCP2 or MYO5B

130. Palmitoyl Coenzyme A Hydrolase
   H2O + Propanoyl-CoA => H+ + Coenzyme A + Propionate (n-C3:0)  (mitochondrion)
   Genes: ACOT2 or ACOT7

131. Cholesterol 25-Hydroxylase
   O2 + H+ + Nicotinamide adenine dinucleotide phosphate - reduced + Chsterol c => H2O + Nicotinamide adenine dinucleotide phosphate + 27-Hydroxycholesterol  (cytosol)
   Genes: CH25H

132. RE1803, EC 1.14.13.17
   O2 + H+ + Nicotinamide adenine dinucleotide phosphate - reduced + 27-Hydroxycholesterol => H2O + Nicotinamide adenine dinucleotide phosphate + 7-alpha,27-Dihydroxycholesterol  (cytosol)

133. Cholest-5-Ene-3Beta, 7Alpha-Diol 3Beta-Dehydrogenase
   Nicotinamide adenine dinucleotide + 7-alpha,27-Dihydroxycholesterol => H+ + Nicotinamide adenine dinucleotide - reduced + 7Alpha,26-Dihydroxycholest-4-En-3-One  (cytosol)
   Genes: HSD3B7

134. 7Alpha-Hydroxycholest-4-En-3-One 12Alpha-Hydroxylase
   O2 + H+ + Nicotinamide adenine dinucleotide phosphate - reduced + 7Alpha,26-Dihydroxycholest-4-En-3-One => H2O + Nicotinamide adenine dinucleotide phosphate + 7Alpha,12Alpha,26-Trihydroxycholest-4-En-3-One  (cytosol)
   Genes: CYP8B1

135. Delta4-3-Oxosteroid 5Beta-Reductase
   H+ + Nicotinamide adenine dinucleotide phosphate - reduced + 7Alpha,12Alpha,26-Trihydroxycholest-4-En-3-One => Nicotinamide adenine dinucleotide phosphate + 5Beta-Cholestan-7Alpha,12Alpha,27-Triol-3-One  (cytosol)
   Genes: AKR1D1

136. 3Alpha-Hydroxysteroid 3-Dehydrogenase (Si-Specific)
   H+ + Nicotinamide adenine dinucleotide phosphate - reduced + 5Beta-Cholestan-7Alpha,12Alpha,27-Triol-3-One => Nicotinamide adenine dinucleotide phosphate + 3alpha,7alpha,12alpha,26-Tetrahydroxy-5beta-cholestane  (cytosol)
   Genes: AKR1C4

137. Delta4-3-Oxosteroid 5Beta-Reductase
   H+ + Nicotinamide adenine dinucleotide phosphate - reduced + 7Alpha,26-Dihydroxycholest-4-En-3-One => Nicotinamide adenine dinucleotide phosphate + 7Alpha,26-Dihydroxy-5Beta-Cholestan-3-One  (cytosol)
   Genes: AKR1D1

138. 3Alpha-Hydroxysteroid 3-Dehydrogenase (Si-Specific)
   H+ + Nicotinamide adenine dinucleotide phosphate - reduced + 7Alpha,26-Dihydroxy-5Beta-Cholestan-3-One => Nicotinamide adenine dinucleotide phosphate + 3alpha,7alpha,26-Trihydroxy-5beta-cholestane  (cytosol)
   Genes: AKR1C4

139. 3-dehydro-lithocholic acid formation
   O2 + H+ + Nicotinamide adenine dinucleotide phosphate - reduced + Lithocholate => 2 H2O + Nicotinamide adenine dinucleotide phosphate + 3-dehydro-Lithocholate  (cytosol)
   Genes: CYP3A4

140. UDP-Glucuronosyltransferase (UGT) (cholic acid)
   UDP-D-glucuronate + Cholate c => UDP C9H11N2O12P2 + Cholic acid-24glucuronide, CA-24G  (endoplasmic reticulum)
   Genes: UGT2A1

141. UDP-Glucuronosyltransferase (UGT) (chenodeoxycholic acid)
   UDP-D-glucuronate + Chenodeoxycholate => UDP C9H11N2O12P2 + Chenodeoxycholic acid-24glucuronide, CDCA-24G  (endoplasmic reticulum)
   Genes: UGT1A3 or UGT2A1 or UGT2A3

142. UDP-Glucuronosyltransferase (UGT) ER (chenodeoxycholic acid)
   UDP-D-glucuronate + Chenodeoxycholate => UDP C9H11N2O12P2 + Chenodeoxycholic acid-3glucuronide, CDCA-3G  (endoplasmic reticulum)
   Genes: UGT2B7 or UGT2A1 or UGT2A3

143. UDP-Glucuronosyltransferase (UGT) (hyocholic acid)
   UDP-D-glucuronate + Hyocholic acid; gamma-Muricholate => UDP C9H11N2O12P2 + Hyocholic acid-24glucuronide, HCA-24G  (endoplasmic reticulum)
   Genes: UGT2B7 or UGT2A1 or UGT2A3

144. UDP-Glucuronosyltransferase (UGT) ER (hyocholic acid)
   UDP-D-glucuronate + Hyocholic acid; gamma-Muricholate => UDP C9H11N2O12P2 + Hyocholic acid-6glucuronide, HCA-6G  (endoplasmic reticulum)
   Genes: UGT2B4 or UGT2B7

145. UDP-Glucuronosyltransferase (UGT) cytosolic (lithocholic acid)
   UDP-D-glucuronate + Lithocholate => UDP C9H11N2O12P2 + Lithocholic acid-24glucuronide, CDCA-24G  (cytosol)
   Genes: UGT1A3 or UGT2B7 or UGT2A1 or UGT2A3

146. UDP-Glucuronosyltransferase (UGT) ER (lithocholic acid)
   UDP-D-glucuronate + Lithocholate => UDP C9H11N2O12P2 + Lithocholic acid-24glucuronide, CDCA-24G  (endoplasmic reticulum)
   Genes: UGT1A3 or UGT2B7 or UGT2A1 or UGT2A3

147. UDP-Glucuronosyltransferase (UGT) cytosolic (lithocholic acid)
   UDP-D-glucuronate + Lithocholate => UDP C9H11N2O12P2 + Lithocholic acid-3glucuronide, CDCA-3G  (cytosol)
   Genes: UGT2B7 or UGT2A1 or UGT2A3

148. UDP-Glucuronosyltransferase (UGT) ER (lithocholic acid)
   UDP-D-glucuronate + Lithocholate => UDP C9H11N2O12P2 + Lithocholic acid-3glucuronide, CDCA-3G  (endoplasmic reticulum)
   Genes: UGT2B7 or UGT2A1 or UGT2A3

149. Lithocholic acid sulfotransferase
   3'-Phosphoadenylyl sulfate + Lithocholate => H+ + Adenosine 3',5'-bisphosphate + Lithocholic acid 3-sulfate  (cytosol)
   Genes: SULT2A1

Genes: ACOX2, AKR1C4, AKR1D1, AMACR, BAAT, CH25H, HSD17B4, HSD3B7, CYP27A1, CYP39A1, CYP46A1, CYP7A1, CYP7B1, CYP8B1, SCP2, SLC27A2, SLC27A5, GMPS, ALDH3A2, ALDH2, ALDH1B1, ALDH9A1, ALDH7A1, ACAA2, HADHB, ACAA1, ACAD9, ADH1A, ADH1B, ADH1C, ADH6, ADH7, ADH5, ADH4, HSD3B1, HSD3B2, ACOT6, ACOT1, ACOT8, ACOT2, ACOT7, ALDH3A1, SULT2A1, ABCB11, ABCC3, ABCC11, MYO5B, CYP3A4, UGT2A1, UGT1A3, UGT2A3, UGT2B7, UGT2B4

Subsystem: Bile acid synthesis